KBase model GCF_000006965.1: Cysteine and methionine metabolism
Organism: Sinorhizobium meliloti 1021
17 reactions and 18 genes.
The model file names no subsystems; reactions are grouped by the subsystem or pathway that their identifiers have in BiGG, VMH, KEGG or MetaCyc, so a group may be only a fragment of its pathway.

1. acetyl-CoA:L-serine O-acetyltransferase, EC 2.3.1.30
   Acetyl-CoA + L-Serine -> CoA + O-Acetyl-L-serine  (cytosol)
   Genes: SMc02113
   KEGG R00586

2. O3-acetyl-L-serine:hydrogen-sulfide 2-amino-2-carboxyethyltransferase, EC 2.5.1.47, 2.5.1.65
   H2S + O-Acetyl-L-serine -> Acetate + L-Cysteine  (cytosol)
   Genes: SMc00421 or SMc01174
   KEGG R00897

3. O-Acetyl-L-homoserine succinate-lyase (adding cysteine), EC 2.5.1.48
   L-Cysteine + O-Acetyl-L-homoserine <-> Acetate + H+ + Cystathionine  (cytosol)
   Genes: SMc01976 and SMc02595 and SMc01666
   KEGG R03217

4. L-Cysteine hydrogen-sulfide-lyase (deaminating; pyruvate-forming), EC 4.1.99.1, 4.4.1.1, 4.4.1.28
   H2O + L-Cysteine -> NH3 + Pyruvate + H+ + H2S  (cytosol)
   Genes: SMc02117
   KEGG R00782

5. O4-succinyl-L-homoserine:hydrogen sulfide S-(3-amino-3-carboxypropyl)transferase, EC 2.5.1.-, 2.5.1.48
   H2S + O-Succinyl-L-homoserine -> Succinate + Homocysteine  (cytosol)
   Genes: SMc02217 and SMc01809
   KEGG R01288

6. 5-Methyltetrahydrofolate:L-homocysteine S-methyltransferase, EC 2.1.1.13
   Homocysteine + 5-Methyltetrahydrofolate <-> L-Methionine + Tetrahydrofolate  (cytosol)
   Genes: SMc03112
   KEGG R00946

7. ATP:L-methionine S-adenosyltransferase, EC 2.5.1.6
   H2O + ATP + L-Methionine -> Phosphate + PPi + S-Adenosyl-L-methionine + H+  (cytosol)
   Genes: SMc01109
   KEGG R00177

8. L-methionine:oxidized-thioredoxin S-oxidoreductase, EC 1.8.4.13, 1.8.4.14
   H2O + L-Methionine + trdox <-> L-Methionine S-oxide + trdrd  (cytosol)
   Genes: SMc02885 and SMa1896
   KEGG R02025

9. O-acetyl-L-homoserine acetate-lyase (L-homocysteine forming)
   H2S2O3 + O-Acetyl-L-homoserine + trdrd -> Acetate + H+ + Sulfite + Homocysteine + trdox  (cytosol)
   Genes: SMc02217 and SMc01809
   KEGG R02026

10. S-Adenosyl-L-homocysteine hydrolase, EC 3.3.1.1
   H2O + S-Adenosyl-homocysteine <-> Homocysteine + Adenosine  (cytosol)
   Genes: SMc02755
   KEGG R00192

11. O-acetyl-L-homoserine:hydrogen sulfide S-(3-amino-3-carboxypropyl)transferase, EC 2.5.1.49, 4.2.99.10
   H2S + O-Acetyl-L-homoserine -> Acetate + Homocysteine  (cytosol)
   Genes: SMc02217 and SMc01809
   KEGG R01287

12. Methylthioadenosine methylthioribohydrolase, EC 3.2.2.16, 3.2.2.9
   H2O + 5-Methylthioadenosine <-> Adenine + 5-Methylthio-D-ribose  (cytosol)
   Genes: SMc00395
   KEGG R01401

13. S-Adenosyl-L-homocysteine homocysteinylribohydrolase, EC 3.2.2.9
   H2O + S-Adenosyl-homocysteine <-> Adenine + S-Ribosylhomocysteine  (cytosol)
   Genes: SMc00395
   KEGG R00194

14. ATP:S5-methyl-5-thio-D-ribose 1-phosphotransferase, EC 2.7.1.100
   ATP + 5-Methylthio-D-ribose <-> ADP + H+ + methylthioribose-1-phosphate  (cytosol)
   Genes: SM_b20623
   KEGG R04143

15. 5-Methylthio-5-deoxy-D-ribose-1-phosphate ketol-isomerase, EC 5.3.1.23
   methylthioribose-1-phosphate <-> methylthioribulose-1-phosphate  (cytosol)
   Genes: SM_b20624
   KEGG R04420

16. Succinyl-CoA:L-homoserine O-succinyltransferase, EC 2.3.1.46
   Succinyl-CoA + L-Homoserine -> CoA + O-Succinyl-L-homoserine  (cytosol)
   Genes: SMc03797
   KEGG R01777

17. O-Succinyl-L-homoserine succinate-lyase (deaminating; 2-oxobutanoate-forming), EC 2.5.1.48, 4.3.1.-
   H2O + O-Succinyl-L-homoserine -> NH3 + Succinate + H+ + 2-Oxobutyrate  (cytosol)
   Genes: SMc01976 and SMc02595 and SMc01666
   KEGG R00999